Lipoic acid metabolism in Thermoanaerobacterium thermosaccharolyticum (strain ATCC 7956 / DSM 571 / NCIB 9385 / NCA 3814)
Subsystem of Path2Models BMID000000141508, a genome-scale metabolic model of Thermoanaerobacterium thermosaccharolyticum (strain ATCC 7956 / DSM 571 / NCIB 9385 / NCA 3814). It holds 2 reactions and 2 genes.
The model assigns no subsystems; reactions are grouped by the KEGG pathway of their KEGG reaction, so a group may be only a fragment of its pathway. Arrows are two-way because the pipeline did not curate directions.

1. R07771, EC 2.7.7.63
   AMP + a [lipoyl-carrier protein] N6-lipoyl-L-lysine <=> lipoyl-AMP(1-) + apoprotein  (intracellular)
   Genes: TTHE_RS09700

2. ATP:lipoate adenylyltransferase, EC 2.7.7.63
   H(+) + lipoate + ATP <=> diphosphate(3-) + lipoyl-AMP(1-)  (intracellular)
   Genes: TTHE_RS09700 or MetaCyc_GHGH_2005_MONOMER